Transport, Outer Membrane Porin in Acidovorax caeni R 24608
Subsystem of EMBL GEMs Acidovorax caeni R 24608, a genome-scale metabolic model of Acidovorax caeni R 24608. It holds 91 reactions and 4 genes.
The model file names no subsystems; reactions are grouped by the subsystem or pathway that their identifiers have in BiGG, VMH, KEGG or MetaCyc, so a group may be only a fragment of its pathway.

1. 23cAMP transport via diffusion (extracellular to periplasm)
   2',3'-Cyclic AMP [extracellular space] <=> 2',3'-Cyclic AMP [periplasm]

2. 23cCMP transport via diffusion (extracellular to periplasm)
   2',3'-Cyclic CMP [extracellular space] <=> 2',3'-Cyclic CMP [periplasm]

3. 23cGMP transport via diffusion (extracellular to periplasm)
   2',3'-Cyclic GMP [extracellular space] <=> 2',3'-Cyclic GMP [periplasm]

4. 23cUMP transport via diffusion (extracellular to periplasm)
   2',3'-Cyclic UMP [extracellular space] <=> 2',3'-Cyclic UMP [periplasm]

5. Acetate transport via diffusion (extracellular to periplasm)
   Acetate [extracellular space] <=> Acetate [periplasm]
   Genes: WP_054255149.1 or WP_054256578.1

6. L-alanine transport via diffusion (extracellular to periplasm)
   L-Alanine [extracellular space] <=> L-Alanine [periplasm]

7. AMP transport via diffusion (extracellular to periplasm)
   AMP [extracellular space] <=> AMP [periplasm]

8. Arsenite transport via diffusion (extracellular to periplasm)
   Arsenite [extracellular space] <=> Arsenite [periplasm]

9. Beta-alanine transport via diffusion (extracellular to periplasm)
   Beta-Alanine [extracellular space] <=> Beta-Alanine [periplasm]

10. Butanesulfonate transport via diffusion (extracellular to periplasm)
   Butanesulfonate [extracellular space] <=> Butanesulfonate [periplasm]
   Genes: WP_054255149.1 or WP_054256578.1

11. Butyrate transport via diffusion (extracellular to periplasm)
   Butyrate (n-C4:0) [extracellular space] <=> Butyrate (n-C4:0) [periplasm]
   Genes: WP_054255149.1 or WP_054256578.1

12. Calcium (Ca+2) transport via diffusion (extracellular to periplasm), EC 3.6.3.8
   Calcium [extracellular space] <=> Calcium [periplasm]
   Genes: WP_054255149.1 or WP_054256578.1

13. Chloride (Cl-1) transport via diffusion (extracellular to periplasm)
   Chloride [extracellular space] <=> Chloride [periplasm]
   Genes: WP_054255149.1 or WP_054256578.1

14. CMP transport via diffusion (extracellular to periplasm)
   CMP [extracellular space] <=> CMP [periplasm]

15. CO2 transport via diffusion (extracellular to periplasm)
   CO2 [extracellular space] <=> CO2 [periplasm]
   Genes: WP_054255149.1 or WP_054256578.1

16. Cobalt (Co+2) transport via diffusion (extracellular to periplasm)
   Co2+ [extracellular space] <=> Co2+ [periplasm]
   Genes: WP_054255149.1 or WP_054256578.1

17. Copper (Cu+2) transport via diffusion (extracellular to periplasm)
   Cu2+ [extracellular space] <=> Cu2+ [periplasm]
   Genes: WP_054255149.1 or WP_054256578.1

18. DAMP transport via diffusion (extracellular to periplasm)
   DAMP [extracellular space] <=> DAMP [periplasm]

19. Decanoate transport via diffusion (extracellular to periplasm)
   Decanoate (n-C10:0) [extracellular space] <=> Decanoate (n-C10:0) [periplasm]

20. DCMP transport via diffusion (extracellular to periplasm)
   DCMP [extracellular space] <=> DCMP [periplasm]

21. DGMP transport via diffusion (extracellular to periplasm)
   DGMP [extracellular space] <=> DGMP [periplasm]

22. Deoxyguanosine transport via diffusion (extracellular to periplasm)
   Deoxyguanosine [extracellular space] <=> Deoxyguanosine [periplasm]

23. D-lactate transport via diffusion (extracellular to periplasm)
   D-Lactate [extracellular space] <=> D-Lactate [periplasm]

24. D-serine transport via diffusion (extracellular to periplasm)
   D-Serine [extracellular space] <=> D-Serine [periplasm]

25. DTMP transport via diffusion (extracellular to periplasm)
   DTMP [extracellular space] <=> DTMP [periplasm]

26. Ethanesulfonate transport via diffusion (extracellular to periplasm)
   Ethanesulfonate [extracellular space] <=> Ethanesulfonate [periplasm]
   Genes: WP_054255149.1 or WP_054256578.1

27. Ethanol transport via diffusion (extracellular to periplasm)
   Ethanol [extracellular space] <=> Ethanol [periplasm]
   Genes: WP_054255149.1 or WP_054256578.1

28. Iron (II) transport via diffusion (extracellular to periplasm)
   Fe2+ [extracellular space] <=> Fe2+ [periplasm]
   Genes: WP_054255149.1 or WP_054256578.1

29. Iron (III) transport via diffusion (extracellular to periplasm)
   Fe3+ [extracellular space] <=> Fe3+ [periplasm]
   Genes: WP_054255149.1 or WP_054256578.1

30. Formamide transport via diffusion extracellular to periplasm
   Formamide [extracellular space] <=> Formamide [periplasm]

31. Formate transport via diffusion (extracellular to periplasm)
   Formate [extracellular space] <=> Formate [periplasm]
   Genes: WP_054255149.1 or WP_054256578.1

32. D-fructose transport via diffusion (extracellular to periplasm)
   D-Fructose [extracellular space] <=> D-Fructose [periplasm]

33. Fumarate transport via diffusion (extracellular to periplasm)
   Fumarate [extracellular space] <=> Fumarate [periplasm]

34. Glycero-3-phosphocholine transport via diffusion (extracellular to periplasm)
   Sn-Glycero-3-phosphocholine [extracellular space] <=> Sn-Glycero-3-phosphocholine [periplasm]

35. Glycero-3-phospho-1-inositol transport via diffusion (extracellular to periplasm)
   Sn-Glycero-3-phospho-1-inositol [extracellular space] <=> Sn-Glycero-3-phospho-1-inositol [periplasm]

36. Glycerophosphserine transport via diffusion (extracellular to periplasm)
   Glycerophosphoserine [extracellular space] <=> Glycerophosphoserine [periplasm]

37. Glucose transport via diffusion (extracellular to periplasm)
   D-Glucose [extracellular space] <=> D-Glucose [periplasm]

38. D-glucuronat transport via diffusion (extracellular to periplasm)
   D-Glucuronate [extracellular space] <=> D-Glucuronate [periplasm]
   Genes: WP_054255149.1 or WP_054256578.1

39. L-glutamine transport via diffusion (extracellular to periplasm)
   L-Glutamine [extracellular space] <=> L-Glutamine [periplasm]

40. Glycerol-2-phosphate transport via diffusion (extracellular to periplasm)
   Glycerol 2-phosphate [extracellular space] <=> Glycerol 2-phosphate [periplasm]

41. Glycerol transport via diffusion (extracellular to periplasm)
   Glycerol [extracellular space] <=> Glycerol [periplasm]
   Genes: WP_054255149.1 or WP_054256578.1

42. Glycine transport via diffusion (extracellular to periplasm)
   Glycine [extracellular space] <=> Glycine [periplasm]

43. GMP transport via diffusion (extracellular to periplasm)
   GMP [extracellular space] <=> GMP [periplasm]

44. Guanosine transport via diffusion (extracellular to periplasm)
   Guanosine [extracellular space] <=> Guanosine [periplasm]

45. H2O transport via diffusion (extracellular to periplasm)
   H2O [extracellular space] <=> H2O [periplasm]
   Genes: WP_054255149.1 or WP_054255757.1 or WP_054256578.1 or WP_054256937.1 (can also be spontaneous)

46. Hydrogen transport via diffusion (extracellular to periplasm)
   H2 [extracellular space] <=> H2 [periplasm]
   Genes: WP_054255149.1 or WP_054256578.1

47. L-histidine transport via diffusion (extracellular to periplasm)
   L-Histidine [extracellular space] <=> L-Histidine [periplasm]

48. Proton transport via diffusion (extracellular to periplasm)
   H+ [extracellular space] <=> H+ [periplasm]
   Genes: WP_054255149.1 or WP_054256578.1

49. Hypoxanthine transport via diffusion (extracellular to periplasm)
   Hypoxanthine [extracellular space] <=> Hypoxanthine [periplasm]
   Genes: WP_054255149.1 or WP_054256578.1

50. L-isoleucine transport via diffusion (extracellular to periplasm)
   L-Isoleucine [extracellular space] <=> L-Isoleucine [periplasm]
   Genes: WP_054255149.1 or WP_054256578.1

51. IMP transport via diffusion (extracellular to periplasm)
   IMP [extracellular space] <=> IMP [periplasm]

52. Isethionate transport via diffusion (extracellular to periplasm)
   Isethionic acid [extracellular space] <=> Isethionic acid [periplasm]
   Genes: WP_054255149.1 or WP_054256578.1

53. Potassium transport via diffusion (extracellular to periplasm)
   Potassium [extracellular space] <=> Potassium [periplasm]
   Genes: WP_054255149.1 or WP_054256578.1

54. L-leucine transport via diffusion (extracellular to periplasm)
   L-Leucine [extracellular space] <=> L-Leucine [periplasm]
   Genes: WP_054255149.1 or WP_054256578.1

55. L-lactate transport via diffusion (extracellular to periplasm)
   L-Lactate [extracellular space] <=> L-Lactate [periplasm]

56. L-lysine transport via diffusion (extracellular to periplasm)
   L-Lysine [extracellular space] <=> L-Lysine [periplasm]
   Genes: WP_054255149.1 or WP_054256578.1

57. D-Malate transport via diffusion (extracellular to periplasm)
   D-Malate [extracellular space] <=> D-Malate [periplasm]

58. Methanol transport via diffusion (extracellular to periplasm)
   Methanol [extracellular space] <=> Methanol [periplasm]
   Genes: WP_054255149.1 or WP_054256578.1

59. Magnesium (Mg+2) transport via diffusion (extracellular to periplasm)
   Magnesium [extracellular space] <=> Magnesium [periplasm]
   Genes: WP_054255149.1 or WP_054256578.1

60. Manganese (Mn+2) transport via diffusion (extracellular to periplasm)
   Mn2+ [extracellular space] <=> Mn2+ [periplasm]
   Genes: WP_054255149.1 or WP_054256578.1

61. Molybdate transport via diffusion (extracellular to periplasm)
   Molybdate [extracellular space] <=> Molybdate [periplasm]
   Genes: WP_054255149.1 or WP_054256578.1

62. Methanesulfonate transport via diffusion (extracellular to periplasm)
   Methanesulfonate [extracellular space] <=> Methanesulfonate [periplasm]
   Genes: WP_054255149.1 or WP_054256578.1

63. Sodium transport via diffusion (extracellular to periplasm)
   Sodium [extracellular space] <=> Sodium [periplasm]
   Genes: WP_054255149.1 or WP_054256578.1

64. Ammonia transport via diffusion (extracellular to periplasm)
   Ammonium [extracellular space] <=> Ammonium [periplasm]
   Genes: WP_054255149.1 or WP_054256578.1 (can also be spontaneous)

65. Nickel transport via diffusion (extracellular to periplasm)
   Nickel [extracellular space] <=> Nickel [periplasm]
   Genes: WP_054255149.1 or WP_054256578.1

66. Nitrite transport via diffusion (extracellular to periplasm)
   Nitrite [extracellular space] <=> Nitrite [periplasm]
   Genes: WP_054255149.1 or WP_054256578.1

67. Nitrate transport via diffusion (extracellular to periplasm)
   Nitrate [extracellular space] <=> Nitrate [periplasm]
   Genes: WP_054255149.1 or WP_054256578.1

68. Oxaloacetate transport via diffusion extracellular to periplasm, EC 5.3.2.2
   Oxaloacetate [extracellular space] <=> Oxaloacetate [periplasm]

69. Octanoate transport via diffusion (extracellular to periplasm)
   Octanoate (n-C8:0) [extracellular space] <=> Octanoate (n-C8:0) [periplasm]

70. Ornithine transport via diffusion (extracellular to periplasm)
   Ornithine [extracellular space] <=> Ornithine [periplasm]

71. Orotate transport via diffusion (extracellular to periplasm)
   Orotate [extracellular space] <=> Orotate [periplasm]

72. L-phenylalanine transport via diffusion (extracellular to periplasm)
   L-Phenylalanine [extracellular space] <=> L-Phenylalanine [periplasm]

73. Phosphate transport via diffusion (extracellular to periplasm)
   Phosphate [extracellular space] <=> Phosphate [periplasm]
   Genes: WP_054255149.1 or WP_054256578.1

74. Propionate transport via diffusion
   Propionate (n-C3:0) [extracellular space] <=> Propionate (n-C3:0) [periplasm]
   Genes: WP_054255149.1 or WP_054256578.1

75. L-Prolinylglycine transport via diffusion (extracellular to periplasm)
   L-Prolinylglycine [extracellular space] <=> L-Prolinylglycine [periplasm]

76. Pyruvate transport via diffusion (extracellular to periplasm)
   Pyruvate [extracellular space] <=> Pyruvate [periplasm]
   Genes: WP_054255149.1 or WP_054256578.1

77. Sulfite transport via diffusion (extracellular to periplasm)
   Sulfite [extracellular space] <=> Sulfite [periplasm]
   Genes: WP_054255149.1 or WP_054256578.1

78. Sulfate transport via diffusion (extracellular to periplasm)
   Sulfate [extracellular space] <=> Sulfate [periplasm]
   Genes: WP_054255149.1 or WP_054256578.1

79. Succinate transport via diffusion (extracellular to periplasm)
   Succinate [extracellular space] <=> Succinate [periplasm]

80. Sulfoaceate transport via diffusion (extracellular to periplasm)
   Sulfoacetate [extracellular space] <=> Sulfoacetate [periplasm]
   Genes: WP_054255149.1 or WP_054256578.1

81. Taurine transport via diffusion (extracellular to periplasm)
   Taurine [extracellular space] <=> Taurine [periplasm]
   Genes: WP_054255149.1 or WP_054256578.1

82. Thymidine transport via diffusion (extracellular to periplasm)
   Thymidine [extracellular space] <=> Thymidine [periplasm]

83. L-tryptophan transport via diffusion (extracellular to periplasm)
   L-Tryptophan [extracellular space] <=> L-Tryptophan [periplasm]

84. Thiosulfate transport via diffusion (extracellular to periplasm)
   Thiosulfate [extracellular space] <=> Thiosulfate [periplasm]
   Genes: WP_054255149.1 or WP_054256578.1

85. UMP transport via diffusion (extracellular to periplasm)
   UMP [extracellular space] <=> UMP [periplasm]

86. Uracil transport via diffusion (extracellular to periplasm)
   Uracil [extracellular space] <=> Uracil [periplasm]

87. L-valine transport via diffusion (extracellular to periplasm)
   L-Valine [extracellular space] <=> L-Valine [periplasm]
   Genes: WP_054255149.1 or WP_054256578.1

88. Xanthine transport via diffusion (extracellular to periplasm)
   Xanthine [extracellular space] <=> Xanthine [periplasm]

89. XMP transport via diffusion (extracellular to periplasm)
   Xanthosine 5'-phosphate [extracellular space] <=> Xanthosine 5'-phosphate [periplasm]

90. Xanthosine transport via diffusion (extracellular to periplasm)
   Xanthosine [extracellular space] <=> Xanthosine [periplasm]

91. Zinc (Zn+2) transport via diffusion (extracellular to periplasm)
   Zinc [extracellular space] <=> Zinc [periplasm]
   Genes: WP_054255149.1 or WP_054256578.1